Taurine and hypotaurine metabolism in Pseudomonas putida KT2440
Subsystem of Pseudomonas_SEED_model (Devlin-Moyer/macaw), a genome-scale metabolic model of Pseudomonas putida KT2440. It holds 4 reactions and 6 genes.
The model file names no subsystems; reactions are grouped by the subsystem or pathway that their identifiers have in BiGG, VMH, KEGG or MetaCyc, so a group may be only a fragment of its pathway.

1. L-arginine:taurine amidinotransferase (rxn14301_c0), EC 2.1.4.1
   L-Arginine + Taurine <=> Ornithine + Taurocyamine  (cytosol_0)
   Genes: PP_2168

2. acetyl CoA phosphate acetyltransferase (rxn00173_c0), EC 2.3.1.8
   Phosphate + Acetyl-CoA <=> CoA + Acetylphosphate  (cytosol_0)
   Genes: PP_0774

3. acetyl phosphate sulfite S acetyltransferase acyl phosphate hydrolysing 2 oxoethyl forming (rxn03923_c0), EC 2.3.3.15
   Phosphate + Sulfoacetaldehyde <=> Sulfite + Acetylphosphate  (cytosol_0)
   Genes: PP_2335

4. Taurine, 2-oxoglutarate:O2 oxidoreductase (sulfite-forming) (rxn03630_c0), EC 1.14.11.17
   O2 + 2-Oxoglutarate + Taurine => CO2 + Succinate + Sulfite + Aminoacetaldehyde  (cytosol_0)
   Genes: PP_0169 or PP_0230 or PP_4466